459472.19 (emmamglass/ProbioticsAndWomensHealth): Peptidoglycan biosynthesis
Organism: Planococcus glaciei
7 reactions and 13 genes.
The model file names no subsystems; reactions are grouped by the subsystem or pathway that their identifiers have in BiGG, VMH, KEGG or MetaCyc, so a group may be only a fragment of its pathway.
Gene identifiers with a prefix, such as pana:BBH88_00585, appear to be sequence matches in KEGG and can belong to other species.

1. Undecaprenyl-diphosphate phosphohydrolase (rxn03901_c), EC 3.6.1.27
   Bactoprenyl diphosphate + H2O -> Phosphate + 2 H+ + Undecaprenylphosphate  (cytosol)
   Genes: pana:BBH88_00585 or pgq:FK545_16990 or pih:UB51_13905 or pgq:FK545_06380

2. Udpmurac(Oyl-L-Ala-D-Gamma-Glu-L-Lys-D-Ala-D-Ala):Undecaprenyl-Phosphate Phospho-N-Acetylmuramoyl-Pentapeptide-Transferase (rxn03903_c), EC 2.7.8.13
   Undecaprenylphosphate + UDPMurAc(oyl-L-Ala-D-gamma-Glu-L-Lys-D-Ala-D-Ala) <-> MurAc(oyl-L-Ala-D-gamma-Glu-L-Lys-D-Ala-D-Ala)-diphospho- undecaprenol + UMP  (cytosol)
   Genes: pgq:FK545_00590

3. Udp-N-Acetylmuramoyl-L-Alanyl-Gamma-D-Glutamyl-Meso-2,6-Diaminopimeloyl-D-Alanyl-D-Alanine:Undecaprenyl-Phosphate Phospho-N-Acetylmuramoyl-Pentapeptide-Transferase (rxn03904_c), EC 2.7.8.13
   Undecaprenylphosphate + UDP-N-acetylmuramoyl-L-alanyl-D-glutamyl-6-carboxy-L-lysyl-D-alanyl- D-alanine <-> Undecaprenyl-diphospho-N-acetylmuramoyl-L-alanyl-D-glutamyl-meso-2-6-diaminopimeloyl-D-alanyl-D-alanine + UMP  (cytosol)
   Genes: pgq:FK545_00590

4. Udp-N-Acetyl-D-Glucosamine:Undecaprenyl-Diphospho-N-Acetylmuramoyl-L-Alanyl-Gamma-D-Glutamyl-Meso-2,6-Diaminopimeloyl-D-Alanyl-D-Alanine 4-Beta-N-Acetylglucosaminlytransferase (rxn03408_c), EC 2.4.1.227
   Undecaprenyl-diphospho-N-acetylmuramoyl-L-alanyl-D-glutamyl-meso-2-6-diaminopimeloyl-D-alanyl-D-alanine + UDP-N-acetylglucosamine <-> Undecaprenyl-diphospho-N-acetylmuramoyl--N-acetylglucosamine-L-ala-D-glu-meso-2-6-diaminopimeloyl-D-ala-D-ala + UDP  (cytosol)
   Genes: lxy:O159_16300 or pgq:FK545_18825

5. Udp-N-Acetyl-D-Glucosamine:N-Acetyl-Alpha-D-Muramyl(Oyl-L-Ala-Gamma-D-Glu-L-Lys-D-Ala-D-Ala)-Diphosphoundecaprenol 4-Beta-N-Acetylglucosaminlytransferase (rxn03933_c), EC 2.4.1.227
   UDP-N-acetylglucosamine + MurAc(oyl-L-Ala-D-gamma-Glu-L-Lys-D-Ala-D-Ala)-diphospho- undecaprenol <-> Undecaprenyl-diphospho-N-acetylmuramoyl-(N-acetylglucosamine)-L-alanyl-gamma-D-glutamyl-L-lysyl-D-alanyl-D-alanine + UDP  (cytosol)
   Genes: lxy:O159_16300 or pgq:FK545_18825

6. Udp-N-Acetylmuramoyl-L-Alanyl-D-Glutamate:L-Lysine Gamma-Ligase (Adp-Forming) (rxn02009_c), EC 6.3.2.7
   UDP-N-acetylmuramoyl-L-alanyl-D-glutamate + ATP + L-Lysine -> UDP-N-acetylmuramoyl-L-alanyl-D-glutamyl-L-lysine + ADP + Phosphate + H+  (cytosol)
   Genes: pdg:BCM40_04900

7. Udp-N-Acetylmuramoyl-L-Alanyl-D-Glutamyl-L-Lysine:Alanyl-D-Alanine Ligase (Adp-Forming) (rxn03140_c), EC 6.3.2.10
   UDP-N-acetylmuramoyl-L-alanyl-D-glutamyl-L-lysine + ATP + Ala-Ala <-> UDP-N-acetylmuramoyl-L-alanyl-D-glutamyl-L-lysyl-D-alanyl-D-alanine + ADP + Phosphate + H+  (cytosol)
   Genes: hmo:HM1_1592 or halk:CUU95_12670 or slac:SKTS_14590 or pgq:FK545_10195 or mmc:Mmcs_4665

Genes: hmo:HM1_1592, halk:CUU95_12670, slac:SKTS_14590, pgq:FK545_10195, mmc:Mmcs_4665, pgq:FK545_00590, pana:BBH88_00585, pgq:FK545_16990, pih:UB51_13905, pgq:FK545_06380, lxy:O159_16300, pgq:FK545_18825, pdg:BCM40_04900